Pathway: Sulfur cycle - Nostoc sp. PCC 7524
KEGG pathway nop01320
Organism: Nostoc sp. PCC 7524 (Prokaryotes > Bacteria > Cyanobacteriota > Nostoc)
Projected from a reference pathway through KEGG orthologs, so not all of it need apply to this organism.
Class: Pathway map

Sulfur is one of the six most common chemical elements CHNOPS that constitute living organisms. This map shows a biogeochemical cycle of sulfur compounds and how different microorganisms are responsible for chemical transformations under different environments including atmospheric, hydrospheric and lithospheric environments. Details of chemical reactions and responsible enzymes are shown in map00920 for Sulfur metabolism. Here chemical transformations are represented by KEGG modules, including sulfur reduction from elemental sulfur to hydrogen sulfide by sulfur-reducing bacteria and archaea, sulfide oxidation from hydrogen sulfide to elemental sulfur by sulfur-oxidizing phototrophs, sulfur oxidataion from thiosulfate to sulfate by sulfur-oxidizing chemotrophs, dissimilatory sulfate reduction by sulfate-reducing bacteria and archaea, and assimilatory sulfate reduction by both prokaryotes and eukaryotes excluding animals.

## Assimilatory sulfate reduction, sulfate => H2S (module M00176, complete in this genome)
1) Sulfate => Adenylyl sulfate. ATP + Sulfate <=> Diphosphate + Adenylyl sulfate (R00529, EC 2.7.7.4). Catalysed by sulfate adenylyltransferase: Nos7524_0694.
2) Adenylyl sulfate => 3'-Phosphoadenylyl sulfate. ATP + Adenylyl sulfate <=> ADP + 3'-Phosphoadenylyl sulfate (R00509, EC 2.7.1.25). Catalysed by adenylylsulfate kinase: Nos7524_2440.
3) 3'-Phosphoadenylyl sulfate => Sulfite. Thioredoxin + 3'-Phosphoadenylyl sulfate <=> Thioredoxin disulfide + Sulfite + Adenosine 3',5'-bisphosphate (R02021, EC 1.8.4.8). Catalysed by phosphoadenosine phosphosulfate reductase: Nos7524_0444.
4) Sulfite => Hydrogen sulfide. Hydrogen sulfide + 6 Oxidized ferredoxin + 3 H2O <=> Sulfite + 6 Reduced ferredoxin + 6 H+ (R00859, EC 1.8.7.1). Catalysed by sulfite reductase (ferredoxin): Nos7524_3920.

## Further reactions
  Hydrogen sulfide => L-Cysteine. O-Acetyl-L-serine + Hydrogen sulfide <=> L-Cysteine + Acetate (R00897, EC 2.5.1.47). Catalysed by cysteine synthase: Nos7524_0034, Nos7524_0457, Nos7524_4661.

## Modules complete in this genome
  Cysteine biosynthesis, serine => cysteine (M00021)
  Assimilatory sulfate reduction, sulfate => H2S (M00176)
